One subsystem of AUG25_reduced_model_CF_WT_P6_Bio141 (LewisLabUCSD/iCHO3K), a genome-scale metabolic model of an organism or community that the file does not name: 870 reactions and 199 genes (part 2 of 6).

reaction | equation | compartment | EC | gene rule | PMID
Organic anion transporter 5 Utilized transport | prostaglandin e3 [extracellular space] <=> prostaglandin e3 [cytosol] | several | - | LOC100758921 | -
s2l2fn2m2masn transport, Golgi to extracellular | pa6 [Golgi apparatus] => pa6 [extracellular space] | several | - | - | -
sulfate transport via bicarbonate countertransport | 2 bicarbonate [cytosol] + sulfate [extracellular space] => sulfate [cytosol] + 2 bicarbonate [extracellular space] | several | - | Slc26a7 or Slc26a9 or Slc26a2 or Slc26a8 or Slc26a11 or Slc26a1 or Slc26a3 or Slc26a6 | -
Cholic acid 3-sulfate transport via bicarbonate countertransport | bicarbonate [cytosol] + cholic acid 3-sulfate [extracellular space] <=> bicarbonate [extracellular space] + cholic acid 3-sulfate [cytosol] | several | - | Slco1b3 | -
Cholic acid 3-sulfate ABC bile acid transporter | atp c10h12n5o13p3 [cytosol] + h2o [cytosol] + cholic acid 3-sulfate [cytosol] => proton [cytosol] + phosphate [cytosol] + adp c10h12n5o10p2 [cytosol] + cholic acid 3-sulfate [extracellular space] | several | - | Abcc3 or Abcc4 or Abcc2 or Abcg2 | -
Deoxycholic acid 3-sulfate transport via bicarbonate countertransport | bicarbonate [cytosol] + deoxycholic acid 3-sulfate [extracellular space] <=> bicarbonate [extracellular space] + deoxycholic acid 3-sulfate [cytosol] | several | - | Slco1b3 | -
Deoxycholic acid 3-sulfate ABC bile acid transporter | atp c10h12n5o13p3 [cytosol] + h2o [cytosol] + deoxycholic acid 3-sulfate [cytosol] => proton [cytosol] + phosphate [cytosol] + adp c10h12n5o10p2 [cytosol] + deoxycholic acid 3-sulfate [extracellular space] | several | - | Abcc3 or Abcc4 or Abcc2 or Abcg2 | -
estradiol glucuronide transport via bicarbonate countertransport | bicarbonate [cytosol] + 17beta-estradiol 3-glucosiduronic acid [extracellular space] <=> bicarbonate [extracellular space] + 17beta-estradiol 3-glucosiduronic acid [cytosol] | several | - | Slco1b3 or Slco4a1 or Slco1c1 | -
17-beta-D-glucuronide transport (ATP-dependent) | atp c10h12n5o13p3 [cytosol] + h2o [cytosol] + 17beta-estradiol 3-glucosiduronic acid [cytosol] => proton [cytosol] + phosphate [cytosol] + adp c10h12n5o10p2 [cytosol] + 17beta-estradiol 3-glucosiduronic acid [extracellular space] | several | - | Abcc4 or Abcc1 or Abcc2 or Abcc3 | -
estrone 3-sulfate transport via bicarbonate countertransport | bicarbonate [cytosol] + estrone 3-sulfate [extracellular space] <=> bicarbonate [extracellular space] + estrone 3-sulfate [cytosol] | several | - | LOC100771487 or Slco1b3 or LOC100771780 or Slco4c1 or Slco2b1 or Slco1c1 or Slco3a1 or Slco4a1 | -
Estrone sulfate compound transport | atp c10h12n5o13p3 [cytosol] + h2o [cytosol] + estrone 3-sulfate [cytosol] => proton [cytosol] + phosphate [cytosol] + adp c10h12n5o10p2 [cytosol] + estrone 3-sulfate [extracellular space] | several | - | LOC100773221 | -
Glycocholic acid 3-sulfate transport via bicarbonate countertransport | bicarbonate [cytosol] + glycocholic acid 3-sulfate [extracellular space] <=> bicarbonate [extracellular space] + glycocholic acid 3-sulfate [cytosol] | several | - | Slco1b3 | -
Glycocholic acid 3-sulfate ABC bile acid transporter | atp c10h12n5o13p3 [cytosol] + h2o [cytosol] + glycocholic acid 3-sulfate [cytosol] => proton [cytosol] + phosphate [cytosol] + adp c10h12n5o10p2 [cytosol] + glycocholic acid 3-sulfate [extracellular space] | several | - | Abcc3 or Abcc4 or Abcc2 or Abcg2 | -
Glycochenodeoxycholic acid 3-sulfate via bicarbonate countertransport | bicarbonate [cytosol] + glycochenodeoxycholic acid 3-sulfate [extracellular space] <=> bicarbonate [extracellular space] + glycochenodeoxycholic acid 3-sulfate [cytosol] | several | - | Slco1b3 | -
Glycochenodeoxycholic acid 3-sulfate ABC bile acid transporter | atp c10h12n5o13p3 [cytosol] + h2o [cytosol] + glycochenodeoxycholic acid 3-sulfate [cytosol] => proton [cytosol] + phosphate [cytosol] + adp c10h12n5o10p2 [cytosol] + glycochenodeoxycholic acid 3-sulfate [extracellular space] | several | - | Abcc3 or Abcc4 or Abcc2 or Abcg2 | -
Glycodeoxycholic acid 3-sulfate via bicarbonate countertransport | bicarbonate [cytosol] + glycodeoxycholic acid 3-sulfate [extracellular space] <=> bicarbonate [extracellular space] + glycodeoxycholic acid 3-sulfate [cytosol] | several | - | Slco1b3 | -
Glycodeoxycholic acid 3-sulfate ABC bile acid transporter | atp c10h12n5o13p3 [cytosol] + h2o [cytosol] + glycodeoxycholic acid 3-sulfate [cytosol] => proton [cytosol] + phosphate [cytosol] + adp c10h12n5o10p2 [cytosol] + glycodeoxycholic acid 3-sulfate [extracellular space] | several | - | Abcc3 or Abcc4 or Abcc2 or Abcg2 | -
Glycoursodeoxycholic acid 3-sulfate via bicarbonate countertransport | bicarbonate [cytosol] + glycoursodeoxycholic acid 3-sulfate [extracellular space] <=> bicarbonate [extracellular space] + glycoursodeoxycholic acid 3-sulfate [cytosol] | several | - | Slco1b3 | -
Glycoursodeoxycholic acid 3-sulfate ABC bile acid transporter | atp c10h12n5o13p3 [cytosol] + h2o [cytosol] + glycoursodeoxycholic acid 3-sulfate [cytosol] => proton [cytosol] + phosphate [cytosol] + adp c10h12n5o10p2 [cytosol] + glycoursodeoxycholic acid 3-sulfate [extracellular space] | several | - | Abcc3 or Abcc4 or Abcc2 or Abcg2 | -
Lithocholic acid 3-sulfate transport via bicarbonate countertransport | bicarbonate [cytosol] + lithocholic acid 3-sulfate [extracellular space] <=> bicarbonate [extracellular space] + lithocholic acid 3-sulfate [cytosol] | several | - | Slco1b3 | -
prostaglandin transport via bicarbonate countertransport | bicarbonate [cytosol] + prostaglandin e1 [extracellular space] <=> bicarbonate [extracellular space] + prostaglandin e1 [cytosol] | several | - | Slco3a1 or Slco2a1 | -
prostaglandin transport via bicarbonate countertransport | bicarbonate [cytosol] + prostaglandin e2 [extracellular space] <=> bicarbonate [extracellular space] + prostaglandin e2 [cytosol] | several | - | LOC100771487 or LOC100771780 or Slco1b3 or Slco4a1 or Slco2b1 or Slco3a1 or Slco2a1 | -
Taurocholic acid 3-sulfate transport via bicarbonate countertransport | bicarbonate [cytosol] + taurocholic acid 3-sulfate [extracellular space] <=> bicarbonate [extracellular space] + taurocholic acid 3-sulfate [cytosol] | several | - | Slco1b3 | -
Taurochenodeoxycholic acid 3-sulfate transport via bicarbonate countertransport | bicarbonate [cytosol] + taurochenodeoxycholic acid 3-sulfate [extracellular space] <=> bicarbonate [extracellular space] + taurochenodeoxycholic acid 3-sulfate [cytosol] | several | - | Slco1b3 | -
taurocholate transport via bicarbonate countertransport | bicarbonate [cytosol] + taurocholic acid c26h45no7s [extracellular space] <=> bicarbonate [extracellular space] + taurocholic acid c26h45no7s [cytosol] | several | - | LOC100771487 or LOC100771780 or Slco1b3 or Slco2b1 or Slco4a1 | -
Taurodeoxycholic acid 3-sulfate transport via bicarbonate countertransport | bicarbonate [cytosol] + taurodeoxycholic acid 3-sulfate [extracellular space] <=> bicarbonate [extracellular space] + taurodeoxycholic acid 3-sulfate [cytosol] | several | - | Slco1b3 | -
T4 transport via bicarbonate countertransport | bicarbonate [cytosol] + l-thyroxine [extracellular space] <=> bicarbonate [extracellular space] + l-thyroxine [cytosol] | several | - | LOC100771487 or LOC100771780 or Slco1b3 or Slco1c1 or Slco2b1 or Slco4a1 | -
T3 transport via bicarbonate countertransport | bicarbonate [cytosol] + triiodothyronine [extracellular space] <=> bicarbonate [extracellular space] + triiodothyronine [cytosol] | several | - | LOC100771487 or LOC100771780 or Slco1b3 or Slco4a1 or Slco4c1 or Slco1c1 | -
Tauroursodeoxycholic acid 3-sulfate transport via bicarbonate countertransport | bicarbonate [cytosol] + tauroursodeoxycholic acid 3-sulfate [extracellular space] <=> bicarbonate [extracellular space] + tauroursodeoxycholic acid 3-sulfate [cytosol] | several | - | Slco1b3 | -
Ursodeoxycholic acid 3-sulfate transport via bicarbonate countertransport | bicarbonate [cytosol] + ursodeoxycholic acid 3-sulfate [extracellular space] <=> bicarbonate [extracellular space] + ursodeoxycholic acid 3-sulfate [cytosol] | several | - | Slco1b3 | -
Resistance-Nodulation-Cell Division (RND) TCDB:2.A.60.1.14 | bicarbonate [cytosol] + ursodeoxycholate [extracellular space] + glutathionyl-leuc4 [cytosol] <=> bicarbonate [extracellular space] + ursodeoxycholate [cytosol] + glutathionyl-leuc4 [extracellular space] | several | - | LOC100771780 | -
Transport of Bile Acid, Ursodeoxycholate, Active Transport | atp c10h12n5o13p3 [cytosol] + h2o [cytosol] + ursodeoxycholate [cytosol] => proton [cytosol] + phosphate [cytosol] + adp c10h12n5o10p2 [cytosol] + ursodeoxycholate [extracellular space] | several | - | Abcc3 or Abcb11 or Abcc2 or Abcc4 | -
Ursodeoxycholic acid transport via sodium cotransport | 2 sodium [extracellular space] + ursodeoxycholate [extracellular space] => 2 sodium [cytosol] + ursodeoxycholate [cytosol] | several | - | Slc10a1 or Slc10a2 | -
Resistance-Nodulation-Cell Division (RND) TCDB:2.A.60.1.14 | bicarbonate [cytosol] + ursodeoxycholate [extracellular space] + s-glutathionyl-2-4-dinitrobenzene [cytosol] <=> bicarbonate [extracellular space] + ursodeoxycholate [cytosol] + s-glutathionyl-2-4-dinitrobenzene [extracellular space] | several | - | LOC100771780 | -
Resistance-Nodulation-Cell Division (RND) TCDB:2.A.60.1.14 | bicarbonate [cytosol] + ursodeoxycholate [extracellular space] + s-glutathionyl-ethacrynic-acid [cytosol] <=> bicarbonate [extracellular space] + ursodeoxycholate [cytosol] + s-glutathionyl-ethacrynic-acid [extracellular space] | several | - | LOC100771780 | -
Ursodeoxycholic acid 3-sulfate ABC bile acid transporter | atp c10h12n5o13p3 [cytosol] + h2o [cytosol] + ursodeoxycholic acid 3-sulfate [cytosol] => proton [cytosol] + phosphate [cytosol] + adp c10h12n5o10p2 [cytosol] + ursodeoxycholic acid 3-sulfate [extracellular space] | several | - | Abcc3 or Abcc4 or Abcc2 or Abcg2 | -
Tauroursodeoxycholic acid 3-sulfate ABC bile acid transporter | atp c10h12n5o13p3 [cytosol] + h2o [cytosol] + tauroursodeoxycholic acid 3-sulfate [cytosol] => proton [cytosol] + phosphate [cytosol] + adp c10h12n5o10p2 [cytosol] + tauroursodeoxycholic acid 3-sulfate [extracellular space] | several | - | Abcc3 or Abcc4 or Abcc2 or Abcg2 | -
Organic anion transporter 5 Utilized transport | triiodothyronine [extracellular space] <=> triiodothyronine [cytosol] | several | - | LOC100758921 or Slc16a2 | -
T4 transport via facilitated diffusion | l-thyroxine [extracellular space] <=> l-thyroxine [cytosol] | several | - | Slc16a2 | -
Taurodeoxycholic acid 3-sulfate ABC bile acid transporter | atp c10h12n5o13p3 [cytosol] + h2o [cytosol] + taurodeoxycholic acid 3-sulfate [cytosol] => proton [cytosol] + phosphate [cytosol] + adp c10h12n5o10p2 [cytosol] + taurodeoxycholic acid 3-sulfate [extracellular space] | several | - | Abcc3 or Abcc4 or Abcc2 or Abcg2 | -
Taurochenodeoxycholic acid 3-sulfate ABC bile acid transporter | atp c10h12n5o13p3 [cytosol] + h2o [cytosol] + taurochenodeoxycholic acid 3-sulfate [cytosol] => proton [cytosol] + phosphate [cytosol] + adp c10h12n5o10p2 [cytosol] + taurochenodeoxycholic acid 3-sulfate [extracellular space] | several | - | Abcc3 or Abcc4 or Abcc2 or Abcg2 | -
Taurocholic acid 3-sulfate ABC bile acid transporter | atp c10h12n5o13p3 [cytosol] + h2o [cytosol] + taurocholic acid 3-sulfate [cytosol] => proton [cytosol] + phosphate [cytosol] + adp c10h12n5o10p2 [cytosol] + taurocholic acid 3-sulfate [extracellular space] | several | - | Abcc3 or Abcc4 or Abcc2 or Abcg2 | -
prostaglandine E2 transport (ATP-dependent) | atp c10h12n5o13p3 [cytosol] + h2o [cytosol] + prostaglandin e2 [cytosol] => proton [cytosol] + phosphate [cytosol] + adp c10h12n5o10p2 [cytosol] + prostaglandin e2 [extracellular space] | several | - | Abcc4 | -
prostaglandine E1 transport (ATP-dependent) | atp c10h12n5o13p3 [cytosol] + h2o [cytosol] + prostaglandin e1 [cytosol] => proton [cytosol] + phosphate [cytosol] + adp c10h12n5o10p2 [cytosol] + prostaglandin e1 [extracellular space] | several | - | Abcc4 | -
Lithocholic acid 3-sulfate ABC bile acid transporter | atp c10h12n5o13p3 [cytosol] + h2o [cytosol] + lithocholic acid 3-sulfate [cytosol] => proton [cytosol] + phosphate [cytosol] + adp c10h12n5o10p2 [cytosol] + lithocholic acid 3-sulfate [extracellular space] | several | - | Abcc3 or Abcc4 or Abcc2 or Abcg2 | -
sulfate transport via oxalate countertransport (2:1) | oxalate [cytosol] + 2 sulfate [extracellular space] => 2 sulfate [cytosol] + oxalate [extracellular space] | several | - | Slc26a6 or Slc26a1 or Slc26a2 | -
Export Mediated by ATP Binding Cassette (ABC) Transporters | atp c10h12n5o13p3 [cytosol] + h2o [cytosol] + sphingosine 1-phosphate [cytosol] => proton [cytosol] + phosphate [cytosol] + adp c10h12n5o10p2 [cytosol] + sphingosine 1-phosphate [extracellular space] | several | - | Abcc1 or Abca1 | -
sphingosine-1-phosphate transport | sphingosine 1-phosphate [cytosol] <=> sphingosine 1-phosphate [extracellular space] | several | - | Spns1 or Spns2 or Spns3 | -
SameRxns117 | alloxan [cytosol] <=> alloxan [extracellular space] | several | - | - | -
triacylglycerol transport | triglyceride [extracellular space] <=> triglyceride [cytosol] | several | - | - | -
taurine transport (sodium symport) (2:1) | taurine c2h7no3s [extracellular space] + 2 sodium [extracellular space] <=> 2 sodium [cytosol] + taurine c2h7no3s [cytosol] | several | - | Slc6a6 | -
thymidine transport (1:2 Na/Thymd cotransport) | 2 sodium [extracellular space] + thymidine c10h14n2o5 [extracellular space] => 2 sodium [cytosol] + thymidine c10h14n2o5 [cytosol] | several | - | LOC100758335 | -
thymd transport | thymidine c10h14n2o5 [extracellular space] <=> thymidine c10h14n2o5 [cytosol] | several | - | Slc29a2 or LOC100754792 | -
Thiamine transport in via proton antiport | proton [cytosol] + thiamin [extracellular space] <=> proton [extracellular space] + thiamin [cytosol] | several | - | LOC100757463 or Slc19a2 | -
thymine reversible transport via facilated diffusion | thymine c5h6n2o2 [extracellular space] <=> thymine c5h6n2o2 [cytosol] | several | - | Slc29a2 or LOC100754792 | -
thiosulfate transport via sodium symport | 3 sodium [extracellular space] + thiosulfate [extracellular space] <=> 3 sodium [cytosol] + thiosulfate [cytosol] | several | - | Slc13a1 | -
uracil transport via facilated diffusion | uracil [extracellular space] <=> uracil [cytosol] | several | - | Slc29a2 or LOC100754792 | -
Urea transport via facilitate diffusion | urea ch4n2o [extracellular space] <=> urea ch4n2o [cytosol] | several | - | LOC100773795 or LOC100774089 or Slc5a5 or Slc5a1 or Aqp8 or Aqp9 or Aqp10 or Aqp7 or Aqp3 or LOC113833667 | -
uridine facilated transport in cytosol | uridine [extracellular space] <=> uridine [cytosol] | several | - | Slc29a2 or LOC100754792 | -
xenobiotic transport | omega hydroxy dodecanoate (n-c12:0) [extracellular space] <=> omega hydroxy dodecanoate (n-c12:0) [cytosol] | several | - | - | -
xenobiotic transport | omega hydroxy tetradecanoate (n-c14:0) [extracellular space] <=> omega hydroxy tetradecanoate (n-c14:0) [cytosol] | several | - | - | -
Transport of 5Beta-Cholestane-3Alpha, 7Alpha, 26-Triol, Active Transport | atp c10h12n5o13p3 [cytosol] + h2o [cytosol] + 3alpha,7alpha,26-trihydroxy-5beta-cholestane [cytosol] => proton [cytosol] + phosphate [cytosol] + adp c10h12n5o10p2 [cytosol] + 5beta-cholestane-3alpha,7alpha,26-triol [extracellular space] | several | - | Abcb11 or Abcc3 or Abcc2 | -
cholesterol ester transporter | cholesterol ester [extracellular space] <=> cholesterol ester [cytosol] | several | - | - | -
ApoA1 vesicular transport | apoa1 [cytosol] <=> apoa1 [extracellular space] | several | - | - | -
ATP-binding Cassette (ABC) TCDB:3.A.1.208.9 | h2o [endoplasmic reticulum] + atp c10h12n5o13p3 [endoplasmic reticulum] + bilirubin beta-diglucuronide [endoplasmic reticulum] => proton [endoplasmic reticulum] + adp c10h12n5o10p2 [endoplasmic reticulum] + phosphate [endoplasmic reticulum] + bilirubin beta-diglucuronide [extracellular space] | several | - | Abcc3 | -
FAD trandport (Facilitated diffusion) | flavin adenine dinucleotide oxidized [extracellular space] <=> flavin adenine dinucleotide oxidized [cytosol] | several | - | - | -
Facilitated diffusion | Uridine 5'-triphosphate [cytosol] <=> Uridine 5'-triphosphate [extracellular space] | several | - | - | -
Vesicular transport | h2o [peroxisome] + atp c10h12n5o13p3 [peroxisome] + taurocholic acid c26h45no7s [peroxisome] => proton [peroxisome] + adp c10h12n5o10p2 [peroxisome] + phosphate [peroxisome] + taurocholic acid c26h45no7s [extracellular space] | several | - | - | -
Tcdb:2.A.47.1.9 Tcdb:2.A.29.7.2 | sodium [extracellular space] + citrate [extracellular space] => citrate [cytosol] + sodium [cytosol] | several | - | Slc25a1 or Slc13a5 | -
ATP-binding Cassette (ABC) TCDB:3.A.1.211.1 | atp c10h12n5o13p3 [cytosol] + h2o [cytosol] + arachidonic acid [cytosol] => proton [cytosol] + phosphate [cytosol] + adp c10h12n5o10p2 [cytosol] + arachidonic acid [extracellular space] | several | - | Abca1 | -
Arachidonate (N-C18:1) Transport by FATP | atp c10h12n5o13p3 [cytosol] + coenzyme a [cytosol] + arachidonic acid [extracellular space] => amp c10h12n5o7p [cytosol] + diphosphate [cytosol] + c20:4-coa [cytosol] | several | - | Slc27a1 or Slc27a4 or Cd36 | -
ATP-binding Cassette (ABC) TCDB:3.A.1.211.1 | atp c10h12n5o13p3 [cytosol] + h2o [cytosol] + Linoleic Acid [cytosol] => proton [cytosol] + phosphate [cytosol] + adp c10h12n5o10p2 [cytosol] + Linoleic Acid [extracellular space] | several | - | Abca1 | -
ATP-binding Cassette (ABC) TCDB:3.A.1.208.15 | atp c10h12n5o13p3 [cytosol] + h2o [cytosol] + reduced glutathione [cytosol] => proton [cytosol] + phosphate [cytosol] + adp c10h12n5o10p2 [cytosol] + reduced glutathione [extracellular space] | several | - | Abcc5 | -
ATP-binding Cassette (ABC) TCDB:3.A.1.208.15 | atp c10h12n5o13p3 [cytosol] + h2o [cytosol] + glutathionyl-leuc4 [cytosol] => proton [cytosol] + phosphate [cytosol] + adp c10h12n5o10p2 [cytosol] + glutathionyl-leuc4 [extracellular space] | several | - | Abcc5 | -
ATP-binding Cassette (ABC) TCDB:3.A.1.208.15 | atp c10h12n5o13p3 [cytosol] + h2o [cytosol] + s-glutathionyl-2-4-dinitrobenzene [cytosol] => proton [cytosol] + phosphate [cytosol] + adp c10h12n5o10p2 [cytosol] + s-glutathionyl-2-4-dinitrobenzene [extracellular space] | several | - | Abcc5 | -
ATP-binding Cassette (ABC) TCDB:3.A.1.208.15 | atp c10h12n5o13p3 [cytosol] + h2o [cytosol] + s-glutathionyl-ethacrynic-acid [cytosol] => proton [cytosol] + phosphate [cytosol] + adp c10h12n5o10p2 [cytosol] + s-glutathionyl-ethacrynic-acid [extracellular space] | several | - | Abcc5 | -
ATP-binding Cassette (ABC) TCDB:3.A.1.208.7 | atp c10h12n5o13p3 [cytosol] + h2o [cytosol] + urate c5h4n4o3 [cytosol] => proton [cytosol] + phosphate [cytosol] + adp c10h12n5o10p2 [cytosol] + urate c5h4n4o3 [extracellular space] | several | - | Abcc4 | -
Formation of Glycerol-3-Phosphate | glycerol 2-phosphate <=> glycerol 3-phosphate | cytosol | - | - | -
HMR 8023 | peptidyl-l-lysine [cytosol] <=> peptidyl-l-lysine [extracellular space] | several | - | - | -
Fumarate transport via diffusion (reversible) | fumarate [extracellular space] <=> fumarate [cytosol] | several | - | - | -
Transport of Trans-Delta-2-Heptadecanoic Acid, Extracellular | atp c10h12n5o13p3 [cytosol] + h2o [cytosol] + trans-delta-2-heptadecanoic acid [cytosol] => proton [cytosol] + phosphate [cytosol] + adp c10h12n5o10p2 [cytosol] + trans-delta-2-heptadecanoic acid [extracellular space] | several | - | - | -
12-Dehydrocholic acid ABC bile acid transporter | atp c10h12n5o13p3 [cytosol] + h2o [cytosol] + 12-dehydrocholic acid; 12-oxodeoxycholic acid; 12oxo-3alpha,7alpha-dihydroxy-5beta-cholan-24-oic acid [cytosol] => proton [cytosol] + phosphate [cytosol] + adp c10h12n5o10p2 [cytosol] + 12-dehydrocholic acid; 12-oxodeoxycholic acid; 12oxo-3alpha,7alpha-dihydroxy-5beta-cholan-24-oic acid [extracellular space] | several | - | Abcc3 or Abcb11 or Abcc2 or Abcc4 | -
12-Dehydrocholic acid transport via sodium cotransport | 12-dehydrocholic acid; 12-oxodeoxycholic acid; 12oxo-3alpha,7alpha-dihydroxy-5beta-cholan-24-oic acid [extracellular space] + 2 sodium [extracellular space] => 12-dehydrocholic acid; 12-oxodeoxycholic acid; 12oxo-3alpha,7alpha-dihydroxy-5beta-cholan-24-oic acid [cytosol] + 2 sodium [cytosol] | several | - | Slc10a1 or Slc10a2 | -
3-Dehydrochenodeoxycholic acid ABC bile acid transporter | atp c10h12n5o13p3 [cytosol] + h2o [cytosol] + 3-dehydrochenodeoxychollyc acid; 7oxo-3alpha-hydroxy-5beta-cholan-24-oic acid [cytosol] => proton [cytosol] + phosphate [cytosol] + adp c10h12n5o10p2 [cytosol] + 3-dehydrochenodeoxychollyc acid; 7oxo-3alpha-hydroxy-5beta-cholan-24-oic acid [extracellular space] | several | - | Abcc3 or Abcb11 or Abcc2 or Abcc4 | -
3-Dehydrochenodeoxycholic acid transport via sodium cotransport | 2 sodium [extracellular space] + 3-dehydrochenodeoxychollyc acid; 7oxo-3alpha-hydroxy-5beta-cholan-24-oic acid [extracellular space] => 2 sodium [cytosol] + 3-dehydrochenodeoxychollyc acid; 7oxo-3alpha-hydroxy-5beta-cholan-24-oic acid [cytosol] | several | - | Slc10a1 or Slc10a2 | -
3-Dehydrocholic acid  ABC bile acid transporter | atp c10h12n5o13p3 [cytosol] + h2o [cytosol] + 3-dehydrocholic acid; 3oxo-7alpha,12alpha-dihydroxy-5beta-cholan-24-oic acid [cytosol] => proton [cytosol] + phosphate [cytosol] + adp c10h12n5o10p2 [cytosol] + 3-dehydrocholic acid; 3oxo-7alpha,12alpha-dihydroxy-5beta-cholan-24-oic acid [extracellular space] | several | - | Abcc3 or Abcb11 or Abcc2 or Abcc4 | -
3-Dehydrocholic acid  transport via sodium cotransport | 2 sodium [extracellular space] + 3-dehydrocholic acid; 3oxo-7alpha,12alpha-dihydroxy-5beta-cholan-24-oic acid [extracellular space] => 2 sodium [cytosol] + 3-dehydrocholic acid; 3oxo-7alpha,12alpha-dihydroxy-5beta-cholan-24-oic acid [cytosol] | several | - | Slc10a1 or Slc10a2 | -
7-Dehydrochenodeoxycholic acid ABC bile acid transporter | atp c10h12n5o13p3 [cytosol] + h2o [cytosol] + 7-dehydrochenodeoxycholic acid; 7oxo-3alpha-hydroxy-5beta-cholan-24-oic acid [cytosol] => proton [cytosol] + phosphate [cytosol] + adp c10h12n5o10p2 [cytosol] + 7-dehydrochenodeoxycholic acid; 7oxo-3alpha-hydroxy-5beta-cholan-24-oic acid [extracellular space] | several | - | Abcc3 or Abcb11 or Abcc2 or Abcc4 | -
7-Dehydrochenodeoxycholic acid transport via sodium cotransport | 2 sodium [extracellular space] + 7-dehydrochenodeoxycholic acid; 7oxo-3alpha-hydroxy-5beta-cholan-24-oic acid [extracellular space] => 2 sodium [cytosol] + 7-dehydrochenodeoxycholic acid; 7oxo-3alpha-hydroxy-5beta-cholan-24-oic acid [cytosol] | several | - | Slc10a1 or Slc10a2 | -
7-Dehydrocholic acid ABC bile acid transporter | atp c10h12n5o13p3 [cytosol] + h2o [cytosol] + 7-dehydrocholic acid; 7-oxodeoxycholic acid; 7oxo-3alpha,12alpha-dihydroxy-5beta-cholan-24-oic acid [cytosol] => proton [cytosol] + phosphate [cytosol] + adp c10h12n5o10p2 [cytosol] + 7-dehydrocholic acid; 7-oxodeoxycholic acid; 7oxo-3alpha,12alpha-dihydroxy-5beta-cholan-24-oic acid [extracellular space] | several | - | Abcc3 or Abcb11 or Abcc2 or Abcc4 | -
7-Dehydrocholic acid transport via sodium cotransport | 2 sodium [extracellular space] + 7-dehydrocholic acid; 7-oxodeoxycholic acid; 7oxo-3alpha,12alpha-dihydroxy-5beta-cholan-24-oic acid [extracellular space] => 2 sodium [cytosol] + 7-dehydrocholic acid; 7-oxodeoxycholic acid; 7oxo-3alpha,12alpha-dihydroxy-5beta-cholan-24-oic acid [cytosol] | several | - | Slc10a1 or Slc10a2 | -
L-alanine/L-asparagine Na-dependent exchange (Ala-L in) | l-asparagine [cytosol] + sodium [extracellular space] + l-alanine [extracellular space] => l-alanine [cytosol] + sodium [cytosol] + l-asparagine [extracellular space] | several | - | Slc1a5 | -
Alanine-Sodium symporter, reversible | sodium [extracellular space] + l-alanine [extracellular space] <=> l-alanine [cytosol] + sodium [cytosol] | several | - | Slc6a15 or Slc6a17 or (Slc6a19 and Ace2) or (Slc6a19 and Cltrn) | -
L-alanine/L-asparagine Na-dependent exchange (Asn-L in) | l-alanine [cytosol] + sodium [extracellular space] + l-asparagine [extracellular space] => l-asparagine [cytosol] + sodium [cytosol] + l-alanine [extracellular space] | several | - | Slc1a5 | -
L-alanine/L-cysteine Na-dependent exchange (Ala-L in) | l-cysteine [cytosol] + sodium [extracellular space] + l-alanine [extracellular space] => l-alanine [cytosol] + l-cysteine [extracellular space] + sodium [cytosol] | several | - | Slc1a4 or Slc1a5 | -
L-alanine/L-cysteine Na-dependent exchange (Cys-L in) | l-alanine [cytosol] + l-cysteine [extracellular space] + sodium [extracellular space] => l-cysteine [cytosol] + sodium [cytosol] + l-alanine [extracellular space] | several | - | Slc1a5 | -
L-alanine/L-glutamine Na-dependent exchange (Ala-L in) | l-glutamine [cytosol] + sodium [extracellular space] + l-alanine [extracellular space] => l-alanine [cytosol] + sodium [cytosol] + l-glutamine [extracellular space] | several | - | Slc1a5 | -
L-alanine/L-glutamine Na-dependent exchange (Gln-L in) | l-alanine [cytosol] + sodium [extracellular space] + l-glutamine [extracellular space] => l-glutamine [cytosol] + sodium [cytosol] + l-alanine [extracellular space] | several | - | Slc1a5 | -
L-alanine/L-serine Na-dependent exchange (Ala-L in) | l-serine [cytosol] + sodium [extracellular space] + l-alanine [extracellular space] => l-alanine [cytosol] + sodium [cytosol] + l-serine [extracellular space] | several | - | Slc1a5 | -
L-alanine/L-serine Na-dependent exchange (Ser-L in) | l-alanine [cytosol] + sodium [extracellular space] + l-serine [extracellular space] => l-serine [cytosol] + sodium [cytosol] + l-alanine [extracellular space] | several | - | Slc1a5 | -
Alanine-Sodium symporter | sodium [extracellular space] + l-alanine [extracellular space] => l-alanine [cytosol] + sodium [cytosol] | several | - | Slc38a1 or Slc38a2 or Slc38a4 | -
L-alanine/L-threonine Na-dependent exchange (Thr-L in) | l-alanine [cytosol] + sodium [extracellular space] + l-threonine [extracellular space] => l-threonine [cytosol] + sodium [cytosol] + l-alanine [extracellular space] | several | - | Slc1a5 | -
L-alanine/L-threonine Na-dependent exchange (Ala-L in) | l-threonine [cytosol] + sodium [extracellular space] + l-alanine [extracellular space] => l-alanine [cytosol] + sodium [cytosol] + l-threonine [extracellular space] | several | - | Slc1a5 | -
Amino Acid-Polyamine-Organocation (APC) TCDB:2.A.3.8.1 | l-tryptophan [cytosol] + l-alanine [extracellular space] <=> l-alanine [cytosol] + l-tryptophan [extracellular space] | several | - | Slc7a5 | -
Amino Acid-Polyamine-Organocation (APC) TCDB:2.A.3.8.1 | l-tyrosine [cytosol] + l-alanine [extracellular space] <=> l-alanine [cytosol] + l-tyrosine [extracellular space] | several | - | Slc7a5 | -
Amino Acid-Polyamine-Organocation (APC) TCDB:2.A.3.8.1 | l-leucine [cytosol] + l-alanine [extracellular space] <=> l-alanine [cytosol] + l-leucine [extracellular space] | several | - | Slc7a5 | -
Amino Acid-Polyamine-Organocation (APC) TCDB:2.A.3.8.1 | l-proline [cytosol] + l-alanine [extracellular space] <=> l-alanine [cytosol] + l-proline [extracellular space] | several | - | Slc7a5 | -
Amino Acid-Polyamine-Organocation (APC) TCDB:2.A.3.8.1 | l-asparagine [cytosol] + l-alanine [extracellular space] <=> l-alanine [cytosol] + l-asparagine [extracellular space] | several | - | Slc7a5 | -
Amino Acid-Polyamine-Organocation (APC) TCDB:2.A.3.8.1 | l-homoserine [cytosol] + l-alanine [extracellular space] <=> l-alanine [cytosol] + l-homoserine [extracellular space] | several | - | Slc7a5 | -
Amino Acid-Polyamine-Organocation (APC) TCDB:2.A.3.8.1 | l-isoleucine [cytosol] + l-alanine [extracellular space] <=> l-alanine [cytosol] + l-isoleucine [extracellular space] | several | - | Slc7a5 | -
Y+LAT2 Utilized transport | l-alanine [cytosol] + sodium [extracellular space] + l-methionine [extracellular space] => l-methionine [cytosol] + sodium [cytosol] + l-alanine [extracellular space] | several | - | Slc7a6 and Slc3a2 | -
Y+LAT2 Utilized transport | l-methionine [cytosol] + sodium [extracellular space] + l-alanine [extracellular space] => l-alanine [cytosol] + sodium [cytosol] + l-methionine [extracellular space] | several | - | Slc7a6 and Slc3a2 | -
Y+LAT2 Utilized transport | l-alanine [cytosol] + sodium [extracellular space] + l-tryptophan [extracellular space] => l-tryptophan [cytosol] + sodium [cytosol] + l-alanine [extracellular space] | several | - | Slc7a6 and Slc3a2 | -
Y+LAT2 Utilized transport | l-tryptophan [cytosol] + sodium [extracellular space] + l-alanine [extracellular space] => l-alanine [cytosol] + sodium [cytosol] + l-tryptophan [extracellular space] | several | - | Slc7a6 and Slc3a2 | -
Y+LAT2 Utilized transport | l-alanine [cytosol] + sodium [extracellular space] + l-phenylalanine [extracellular space] => l-phenylalanine [cytosol] + sodium [cytosol] + l-alanine [extracellular space] | several | - | Slc7a6 and Slc3a2 | -
Y+LAT2 Utilized transport | l-phenylalanine [cytosol] + sodium [extracellular space] + l-alanine [extracellular space] => l-alanine [cytosol] + sodium [cytosol] + l-phenylalanine [extracellular space] | several | - | Slc7a6 and Slc3a2 | -
Y+LAT2 Utilized transport | l-alanine [cytosol] + sodium [extracellular space] + l-tyrosine [extracellular space] => l-tyrosine [cytosol] + sodium [cytosol] + l-alanine [extracellular space] | several | - | Slc7a6 and Slc3a2 | -
Y+LAT2 Utilized transport | l-tyrosine [cytosol] + sodium [extracellular space] + l-alanine [extracellular space] => l-alanine [cytosol] + sodium [cytosol] + l-tyrosine [extracellular space] | several | - | Slc7a6 and Slc3a2 | -
Y+LAT2 Utilized transport | l-alanine [cytosol] + l-leucine [extracellular space] + sodium [extracellular space] => l-leucine [cytosol] + sodium [cytosol] + l-alanine [extracellular space] | several | - | Slc7a6 and Slc3a2 | -
Y+LAT2 Utilized transport | l-leucine [cytosol] + sodium [extracellular space] + l-alanine [extracellular space] => l-alanine [cytosol] + l-leucine [extracellular space] + sodium [cytosol] | several | - | Slc7a6 and Slc3a2 | -
Y+LAT2 Utilized transport | l-alanine [cytosol] + sodium [extracellular space] + l-proline [extracellular space] => l-proline [cytosol] + sodium [cytosol] + l-alanine [extracellular space] | several | - | Slc7a6 and Slc3a2 | -
Y+LAT2 Utilized transport | l-proline [cytosol] + sodium [extracellular space] + l-alanine [extracellular space] => l-alanine [cytosol] + sodium [cytosol] + l-proline [extracellular space] | several | - | Slc7a6 and Slc3a2 | -
Y+LAT2 Utilized transport | l-alanine [cytosol] + sodium [extracellular space] + l-valine [extracellular space] => l-valine [cytosol] + sodium [cytosol] + l-alanine [extracellular space] | several | - | Slc7a6 and Slc3a2 | -
Y+LAT2 Utilized transport | l-valine [cytosol] + sodium [extracellular space] + l-alanine [extracellular space] => l-alanine [cytosol] + sodium [cytosol] + l-valine [extracellular space] | several | - | Slc7a6 and Slc3a2 | -
Y+LAT2 Utilized transport | l-alanine [cytosol] + sodium [extracellular space] + l-homoserine [extracellular space] => l-homoserine [cytosol] + sodium [cytosol] + l-alanine [extracellular space] | several | - | Slc7a6 and Slc3a2 | -
Y+LAT2 Utilized transport | l-homoserine [cytosol] + sodium [extracellular space] + l-alanine [extracellular space] => l-alanine [cytosol] + sodium [cytosol] + l-homoserine [extracellular space] | several | - | Slc7a6 and Slc3a2 | -
Y+LAT2 Utilized transport | l-alanine [cytosol] + sodium [extracellular space] + l-isoleucine [extracellular space] => l-isoleucine [cytosol] + sodium [cytosol] + l-alanine [extracellular space] | several | - | Slc7a6 and Slc3a2 | -
Y+LAT2 Utilized transport | l-isoleucine [cytosol] + sodium [extracellular space] + l-alanine [extracellular space] => l-alanine [cytosol] + sodium [cytosol] + l-isoleucine [extracellular space] | several | - | Slc7a6 and Slc3a2 | -
Amino Acid-Polyamine-Organocation (APC) TCDB:2.A.3.8.15 | l-alanine [cytosol] + l-lysinium(1+) [extracellular space] => l-lysinium(1+) [cytosol] + l-alanine [extracellular space] | several | - | (Slc7a6 or Slc7a9) and Slc3a2 | -
Y+LAT2 Utilized transport | l-lysinium(1+) [cytosol] + sodium [extracellular space] + l-alanine [extracellular space] => l-alanine [cytosol] + sodium [cytosol] + l-lysinium(1+) [extracellular space] | several | - | Slc7a6 and Slc3a2 | -
Amino Acid-Polyamine-Organocation (APC) TCDB:2.A.3.8.15 | l-alanine [cytosol] + l-argininium(1+) [extracellular space] => l-argininium(1+) [cytosol] + l-alanine [extracellular space] | several | - | (Slc7a6 or Slc7a9) and Slc3a2 | -
Y+LAT2 Utilized transport | l-argininium(1+) [cytosol] + sodium [extracellular space] + l-alanine [extracellular space] => l-alanine [cytosol] + sodium [cytosol] + l-argininium(1+) [extracellular space] | several | - | Slc7a6 and Slc3a2 | -
Amino Acid-Polyamine-Organocation (APC) TCDB:2.A.3.8.15 | l-alanine [cytosol] + l-histidine [extracellular space] => l-histidine [cytosol] + l-alanine [extracellular space] | several | - | (Slc7a6 or Slc7a9) and Slc3a2 | -
Y+LAT2 Utilized transport | ornithine [cytosol] + sodium [extracellular space] + l-alanine [extracellular space] => l-alanine [cytosol] + ornithine [extracellular space] + sodium [cytosol] | several | - | Slc7a6 and Slc3a2 | -

Subsystem: TRANSPORT, EXTRACELLULAR